Methionine and cysteine metabolism in Escherichia coli TW09109
Subsystem of AGORA2 Escherichia coli TW09109, a genome-scale metabolic model of Escherichia coli TW09109, version 2.01. It holds 20 reactions and 22 genes.

- 5 Methyltetrahydropteroyltri L glutamate + S-Adenosyl-L-homocysteine + H+ ⇌ S-Adenosyl-L-methionine + Tetrahydropteroyltri L glutamate in the cytosol. Methyltransferase (EC 2.1.1.-), encoded by ECTW09109_RS01845. MetaNetX MNXR29256.
- S-Adenosyl-L-homocysteine + H2O ⇌ Adenine + S-Ribosyl-L-homocysteine in the cytosol. S-adenosylhomocysteine nucleosidase reversible (EC 3.2.2.9), encoded by ECTW09109_RS23575 and ECTW09109_RS23575. MetaNetX MNXR579.
- S-Ribosyl-L-homocysteine → 4,5-dihydroxy-2,3-pentanedione + L-homocysteine in the cytosol. S-ribosylhomocysteine cleavage enzyme (EC 4.4.1.21), encoded by ECTW09109_RS07920. MetaNetX MNXR4623.
- L-homocysteine + L-serine → L-cystathionine + H2O in the cytosol. Cystathionine Beta-Synthase (EC 4.2.1.22), encoded by 1005520.3.3604_5.peg or 1005520.3.3611_7.peg. Rhea 10115; KEGG R01290; MetaNetX MNXR97019.
- L-cystathionine + H2O → L-homocysteine + Ammonium + Pyruvate in the cytosol. cystathionine b-lyase (EC 4.4.1.8), encoded by ECTW09109_RS06290. MetaNetX MNXR93712.
- 5-Methyltetrahydrofolate + L-homocysteine → H+ + L-methionine + 5,6,7,8-Tetrahydrofolate in the cytosol. Methionine Synthase (EC 2.1.1.13), encoded by 1005520.3.5421.peg. Rhea 11175; KEGG R00946; MetaNetX MNXR101481.
- ATP + H2O + L-methionine → S-Adenosyl-L-methionine + phosphate + Diphosphate in the cytosol. Methionine Adenosyltransferase (EC 2.5.1.6), encoded by ECTW09109_RS06610. Rhea 21083; KEGG R00177; MetaNetX MNXR101407.
- L-Methionine Sulfoxide + Reduced thioredoxin ⇌ H2O + L-methionine + Oxidized thioredoxin in the cytosol. L-methionine-S-oxide reductase, reversible (EC 1.8.4.13, 1.8.4.14), encoded by ECTW09109_RS25110. MetaNetX MNXR83306.
- O-Acetyl-L-serine + Reduced thioredoxin + thiosulfate(2-) ⇌ Acetate + L-cysteine + H+ + Sulfite + Oxidized thioredoxin in the cytosol. cysteine synthase (Thiosulfate) (EC 2.5.1.47), encoded by ECTW09109_RS09510. MetaNetX MNXR82091.
- L-cysteine + H2O → Hydrogen sulfide + Ammonium + Pyruvate in the cytosol. Cysteine Desulfhydrase (EC 4.4.1.1), encoded by ECTW09109_RS06290. MetaNetX MNXR82085.
- O-Acetyl-L-serine + Hydrogen sulfide → Acetate + L-cysteine + H+ in the cytosol. cysteine synthase (EC 2.5.1.47), encoded by 1005520.3.3604_5.peg or 1005520.3.3611_7.peg. MetaNetX MNXR30965.
- O-Acetyl-L-homoserine + L-cysteine → Acetate + L-cystathionine + H+ in the cytosol. O-Acetyl-L-homoserine succinate-lyase (adding cysteine) (EC 2.5.1.48), encoded by 1005520.3.5285.peg. MetaNetX MNXR79604.
- L-cysteine + O-Succinyl-L-homoserine ⇌ L-cystathionine + H+ + Succinate in the cytosol. O-succinylhomoserine lyase reversible (EC 4.2.99.9), encoded by ECTW09109_RS01705. MetaNetX MNXR15065.
- H2O + O-Succinyl-L-homoserine ⇌ 2-Oxobutanoate + H+ + Ammonium + Succinate in the cytosol. O-succinylhomoserine lyase (elimination), reversible (EC 4.2.99.9), encoded by ECTW09109_RS01705. MetaNetX MNXR84197.
- 5 Methyltetrahydropteroyltri L glutamate + L-homocysteine → L-methionine + Tetrahydropteroyltri L glutamate in the cytosol. 5 methyltetrahydropteroyltriglutamate homocysteine S methyltransferase (EC 2.1.1.14), encoded by 1005520.3.5261_18.peg. MetaNetX MNXR7613.
- L-homoserine + Succinyl-CoA → CoA + O-Succinyl-L-homoserine in the cytosol. homoserine O-succinyltransferase (EC 2.3.1.46), encoded by 1005520.3.5415.peg. MetaNetX MNXR3051.
- Phosphoadenosine phosphosulfate + Reduced thioredoxin → 2 H+ + adenosine 3,5-bismonophosphate(4-) + Sulfite + Oxidized thioredoxin in the cytosol. RE3009C, encoded by unknown gene and ECTW09109_RS07570. MetaNetX MNXR83571.
- Acetyl-CoA + L-serine → O-Acetyl-L-serine + CoA in the cytosol. Serine acetyltransferase (EC 2.3.1.30), encoded by 1005520.3.2871_1.peg or 1005520.3.4987_1.peg or 1005520.3.595_4.peg. MetaNetX MNXR4808.
- 2-keto-4-methylthiobutyrate + L-glutamate → 2-Oxoglutarate + L-methionine in the cytosol. 2-keto-4-methylthiobutyrate transamination (EC 2.6.1.5, 2.6.1.57), encoded by ECTW09109_RS21400. KEGG R07396; MetaNetX MNXR95923.
- L-serine → Ammonium + Pyruvate in the cytosol. L-Serine Ammonia-Lyase Ec:4.3.1.17, encoded by (ECTW09109_RS07385 or ECTW09109_RS05800 or ECTW09109_RS13325) and (ECTW09109_RS07385 or ECTW09109_RS13325 or ECTW09109_RS05800). MetaNetX MNXR84190.

Genes: ECTW09109_RS01845, ECTW09109_RS23575, ECTW09109_RS06290, 1005520.3.3604_5.peg, 1005520.3.3611_7.peg, ECTW09109_RS09510, 1005520.3.5415.peg, ECTW09109_RS06610, 1005520.3.5285.peg, 1005520.3.5421.peg, ECTW09109_RS25110, 1005520.3.5261_18.peg, ECTW09109_RS07570, ECTW09109_RS07920, 1005520.3.2871_1.peg, 1005520.3.4987_1.peg, 1005520.3.595_4.peg, ECTW09109_RS01705, ECTW09109_RS21400, ECTW09109_RS07385, ECTW09109_RS05800, ECTW09109_RS13325